sulfoquinovose degradation VI in an organism or community that the file does not name
Subsystem of ecoli (jotech/gapseq), a genome-scale metabolic model of an organism or community that the file does not name. It holds 3 reactions and 4 genes.

reaction | equation | compartment | EC | gene rule | PMID
sulfoquinovose isomerase | 6-deoxy-6-sulfo-D-glucopyranose ⇌ 6-deoxy-6-sulfo-D-fructofuranose | cytosol | 5.3.1.31 | NP_418316.4 | -
sulfofructose kinase | ATP + 6-deoxy-6-sulfo-D-fructofuranose → H+ + ADP + 6-deoxy-1-O-phosphonato-6-sulfonato-D-fructofuranose | cytosol | 2.7.1.184 | NP_418319.2 | -
sulfofructosephosphate aldolase | 6-deoxy-1-O-phosphonato-6-sulfonato-D-fructofuranose → Glycerone-phosphate + 2-Hydroxy-3-oxopropane-1-sulfonate | cytosol | 4.1.2.57 | NP_417606.1 or NP_418317.1 | -